AGORA 1.03 Dietzia cinnamea P4: Thiamine metabolism
Organism: Dietzia cinnamea P4
8 reactions and 7 genes.

1. Glycine oxidase (GLYO)
   Glycine + O2 -> Hydrogen peroxide + Iminoglycine  (cytosol)
   Genes: g.28335.CDS.186

2. GLYO1 (GLYO1i)
   Glycine + H2O + O2 -> glyoxylate + Hydrogen peroxide + Ammonium  (cytosol)
   Genes: g.28335.CDS.186

3. hydroxyethylthiazole kinase (HETZK), EC 2.7.1.50
   4-Methyl-5-(2-hydroxyethyl)-thiazole + ATP -> 4-Methyl-5-(2-phosphoethyl)-thiazole + ADP + H+  (cytosol)
   Genes: g.28335.CDS.75

4. hydroxymethylpyrimidine kinase (ATP) (HMPK1), EC 2.7.1.49
   4-Amino-5-hydroxymethyl-2-methylpyrimidine + ATP -> 4-Amino-2-methyl-5-phosphomethylpyrimidine + ADP + H+  (cytosol)
   Genes: g.28335.CDS.384

5. phosphomethylpyrimidine kinase (PMPK), EC 2.7.4.7
   4-Amino-2-methyl-5-phosphomethylpyrimidine + ATP -> 2-Methyl-4-amino-5-hydroxymethylpyrimidine diphosphate + ADP  (cytosol)
   Genes: g.28335.CDS.384

6. thiazole phosphate synthesis (THZPSN)
   ATP + L-cysteine + 1-deoxy-D-xylulose 5-phosphate + L-tyrosine -> 4-Hydroxy-benzyl alcohol + 4-Methyl-5-(2-phosphoethyl)-thiazole + L-alanine + AMP + CO2 + H2O + H+ + Diphosphate  (cytosol)
   Genes: unknown gene and g.28335.CDS.172 and unknown gene and g.28335.CDS.1178 and unknown gene and g.28335.CDS.1262

7. thiamine kinase (TMK), EC 2.7.1.89
   ATP + Thiamin -> ADP + H+ + Thiamin monophosphate  (cytosol)

8. thiamine-phosphate kinase (TMPK), EC 2.7.4.16
   ATP + Thiamin monophosphate -> ADP + Thiamine diphosphate  (cytosol)
   Genes: g.28335.CDS.2292